A KEGG organism pathway
Organism: Acidithiobacillus sp. M4-SHS-6 (Prokaryotes > Bacteria > other Pseudomonadota > Acidithiobacillus)
Genes are placed on KEGG's reference pathway by orthology. The organism may not use every step.
Only part of this genome's gene assignments is listed here.

## Reaction sequence 1 (genes listed for only part of it)
1. L-Valine <=> 3-Methyl-2-oxobutanoic acid. Reaction R01214.
2. 3-Methyl-2-oxobutanoic acid => 2-Dehydropantoate. 5,10-Methylenetetrahydrofolate + 3-Methyl-2-oxobutanoic acid + H2O <=> Tetrahydrofolate + 2-Dehydropantoate (R01226, EC 2.1.2.11). Catalysed by 3-methyl-2-oxobutanoate hydroxymethyltransferase: panB (ACJU26_10520).
3. 2-Dehydropantoate <=> (R)-Pantoate. Reaction R02472.
4. New starting compound: L-Aspartate => beta-Alanine. L-Aspartate <=> beta-Alanine + CO2 (R00489, EC 4.1.1.11). Catalysed by aspartate 1-decarboxylase: panD (ACJU26_00420).
5. (R)-Pantoate + beta-Alanine => Pantothenate. ATP + (R)-Pantoate + beta-Alanine <=> AMP + Diphosphate + Pantothenate (R02473, EC 6.3.2.1). Catalysed by pantoate--beta-alanine ligase: panC (ACJU26_10525).

## Further reactions
* Pantetheine 4'-phosphate <=> Dephospho-CoA. ATP + Pantetheine 4'-phosphate <=> Diphosphate + Dephospho-CoA (R03035, EC 2.7.7.3). Catalysed by pantetheine-phosphate adenylyltransferase: coaD (ACJU26_13365).
* CoA + Apo-[acyl-carrier protein] => Acyl-carrier protein + Adenosine 3',5'-bisphosphate. CoA + Apo-[acyl-carrier protein] <=> Adenosine 3',5'-bisphosphate + Acyl-carrier protein (R01625, EC 2.7.8.7). Catalysed by holo-[acyl-carrier protein] synthase: acpS (ACJU26_10160).
* Pyruvate => (S)-2-Acetolactate. (S)-2-Acetolactate + CO2 <=> 2 Pyruvate (R00226, EC 2.2.1.6). Catalysed by acetolactate synthase I/III small subunit: ilvN (ACJU26_04685).
* (S)-2-Acetolactate => (R)-2,3-Dihydroxy-3-methylbutanoate. (R)-2,3-Dihydroxy-3-methylbutanoate + NADP+ <=> (S)-2-Acetolactate + NADPH + H+ (R04439, EC 1.1.1.86). Catalysed by ketol-acid reductoisomerase: ilvC (ACJU26_04690).

This pathway is Pantothenate and CoA biosynthesis - Acidithiobacillus sp. M4-SHS-6.
KEGG pathway acms00770
Class: Metabolism > Metabolism of cofactors and vitamins

## Modules complete in this genome
* Coenzyme A biosynthesis, pantothenate => CoA (M00120)
